One subsystem of AGORA2 Enterococcus faecalis ATCC 27959, a genome-scale metabolic model of Enterococcus faecalis ATCC 27959, version 2.01: 117 reactions and 7 genes.

1. 2-methylpropionyl-ACPmalonyl-[acyl-carrier-protein] C-acyltransferase (decarboxylating), EC 2.3.1.41
   2-methylpropionyl-ACP,isobutyryl-ACP + H+ + Malonyl-[acyl-carrier protein] => 4-methyl-3-oxo-pentanoyl-ACP + acyl carrier protein + CO2  (cytosol)
   Genes: (UOA_RS13895 or UOA_RS03425) and UOA_RS13920

2. 4-methyl-3-oxo-pentanoyl-ACPNADP+ oxidoreductase, EC 1.1.1.100
   4-methyl-3-oxo-pentanoyl-ACP + H+ + NADPH <=> 4-methyl-3-hydroxy-pentanoyl-ACP + NADP+  (cytosol)
   Genes: UOA_RS13900

3. 3-methylbutanoyl-ACPmalonyl-[acyl-carrier-protein] C-acyltransferase (decarboxylating), EC 2.3.1.41
   3-methylbutanoyl-ACP,isovaleryl-ACP + H+ + Malonyl-[acyl-carrier protein] => 5-methyl-3-oxo-hexanoyl-ACP + acyl carrier protein + CO2  (cytosol)
   Genes: UOA_RS13920 and (UOA_RS13895 or UOA_RS03425)

4. 5-methyl-3-oxo-hexanoyl-ACPNADP+ oxidoreductase, EC 1.1.1.100
   5-methyl-3-oxo-hexanoyl-ACP + H+ + NADPH <=> 5-methyl-3-hydroxy-hexanoyl-ACP + NADP+  (cytosol)
   Genes: UOA_RS13900

5. 5-methyl-3-hydroxy-hexanoyl-ACP hydro-lyase, EC 4.2.1.59
   5-methyl-3-hydroxy-hexanoyl-ACP => 5-methyl-trans-hex-2-enoyl-ACP + H2O  (cytosol)

6. 5-methyl-trans-hex-2-enoyl-ACPNAD+ oxidoreductase (A-specific), EC 1.3.1.9
   5-methyl-trans-hex-2-enoyl-ACP + H+ + NADH => 5-methyl-hexanoyl-ACP + NAD+  (cytosol)
   Genes: UOA_RS03420

7. 5-methyl-hexanoyl-ACPmalonyl-[acyl-carrier-protein] C-acyltransferase (decarboxylating), EC 2.3.1.41
   5-methyl-hexanoyl-ACP + H+ + Malonyl-[acyl-carrier protein] => 7-methyl-3-oxo-octanoyl-ACP + acyl carrier protein + CO2  (cytosol)
   Genes: (UOA_RS13895 or UOA_RS03425) and UOA_RS13920

8. 7-methyl-3-oxo-octanoyl-ACPNADP+ oxidoreductase, EC 1.1.1.100
   7-methyl-3-oxo-octanoyl-ACP + H+ + NADPH <=> 7-methyl-3-hydroxy-octanoyl-ACP + NADP+  (cytosol)
   Genes: UOA_RS13900

9. 7-methyl-3-hydroxy-octanoyl-ACP hydro-lyase, EC 4.2.1.59
   7-methyl-3-hydroxy-octanoyl-ACP => 7-methyl-trans-oct-2-enoyl-ACP + H2O  (cytosol)

10. 7-methyl-trans-oct-2-enoyl-ACPNAD+ oxidoreductase (A-specific), EC 1.3.1.9
   7-methyl-trans-oct-2-enoyl-ACP + H+ + NADH => 7-methyl-octanoyl-ACP + NAD+  (cytosol)
   Genes: UOA_RS03420

11. 7-methyl-octanoyl-ACPmalonyl-[acyl-carrier-protein] C-acyltransferase (decarboxylating), EC 2.3.1.41
   7-methyl-octanoyl-ACP + H+ + Malonyl-[acyl-carrier protein] => 9-methyl-3-oxo-decanoyl-ACP + acyl carrier protein + CO2  (cytosol)
   Genes: (UOA_RS03425 or UOA_RS13895) and UOA_RS13920

12. 9-methyl-3-oxo-decanoyl-ACPNADP+ oxidoreductase, EC 1.1.1.100
   9-methyl-3-oxo-decanoyl-ACP + H+ + NADPH <=> 9-methyl-3-hydroxy-decanoyl-ACP + NADP+  (cytosol)
   Genes: UOA_RS13900

13. 9-methyl-3-hydroxy-decanoyl-ACP hydro-lyase, EC 4.2.1.59
   9-methyl-3-hydroxy-decanoyl-ACP => 9-methyl-trans-dec-2-enoyl-ACP + H2O  (cytosol)

14. 9-methyl-trans-dec-2-enoyl-ACPNAD+ oxidoreductase (A-specific), EC 1.3.1.9
   9-methyl-trans-dec-2-enoyl-ACP + H+ + NADH => 9-methyl-decanoyl-ACP + NAD+  (cytosol)
   Genes: UOA_RS03420

15. 9-methyl-decanoyl-ACPmalonyl-[acyl-carrier-protein] C-acyltransferase (decarboxylating), EC 2.3.1.41
   9-methyl-decanoyl-ACP + H+ + Malonyl-[acyl-carrier protein] => 11-methyl-3-oxo-dodecanoyl-ACP + acyl carrier protein + CO2  (cytosol)
   Genes: (UOA_RS13895 or UOA_RS03425) and UOA_RS13920

16. 11-methyl-3-oxo-dodecanoyl-ACPNADP+ oxidoreductase, EC 1.1.1.100
   11-methyl-3-oxo-dodecanoyl-ACP + H+ + NADPH <=> 11-methyl-3-hydroxy-dodecanoyl-ACP + NADP+  (cytosol)
   Genes: UOA_RS13900

17. 11-methyl-3-hydroxy-dodecanoyl-ACP hydro-lyase, EC 4.2.1.59
   11-methyl-3-hydroxy-dodecanoyl-ACP => 11-methyl-trans-dodec-2-enoyl-ACP + H2O  (cytosol)

18. 11-methyl-trans-dodec-2-enoyl-ACPNAD+ oxidoreductase (A-specific), EC 1.3.1.9
   11-methyl-trans-dodec-2-enoyl-ACP + H+ + NADH => 11-methyl-dodecanoyl-ACP + NAD+  (cytosol)
   Genes: UOA_RS03420

19. 11-methyl-dodecanoyl-ACPmalonyl-[acyl-carrier-protein] C-acyltransferase (decarboxylating), EC 2.3.1.41
   11-methyl-dodecanoyl-ACP + H+ + Malonyl-[acyl-carrier protein] => 13-methyl-3-oxo-tetra-decanoyl-ACP + acyl carrier protein + CO2  (cytosol)
   Genes: UOA_RS13920 and (UOA_RS13895 or UOA_RS03425)

20. 13-methyl-3-oxo-tetra-decanoyl-ACPNADP+ oxidoreductase, EC 1.1.1.100
   13-methyl-3-oxo-tetra-decanoyl-ACP + H+ + NADPH <=> 13-methyl-3-hydroxy-tetra-decanoyl-ACP + NADP+  (cytosol)
   Genes: UOA_RS13900

21. 13-methyl-3-hydroxy-tetra-decanoyl-ACP hydro-lyase, EC 4.2.1.59
   13-methyl-3-hydroxy-tetra-decanoyl-ACP => 13-methyl-trans-tetra-dec-2-enoyl-ACP + H2O  (cytosol)

22. 13-methyl-trans-tetra-dec-2-enoyl-ACPNAD+ oxidoreductase (A-specific), EC 1.3.1.9
   13-methyl-trans-tetra-dec-2-enoyl-ACP + H+ + NADH => 13-methyl-tetra-decanoyl-ACP + NAD+  (cytosol)
   Genes: UOA_RS03420

23. 13-methyl-tetra-decanoyl-ACPmalonyl-[acyl-carrier-protein] C-acyltransferase (decarboxylating), EC 2.3.1.41
   13-methyl-tetra-decanoyl-ACP + H+ + Malonyl-[acyl-carrier protein] => 15-methyl-3-oxo-hexa-decanoyl-ACP + acyl carrier protein + CO2  (cytosol)
   Genes: UOA_RS13920 and (UOA_RS13895 or UOA_RS03425)

24. 15-methyl-3-oxo-hexa-decanoyl-ACPNADP+ oxidoreductase, EC 1.1.1.100
   15-methyl-3-oxo-hexa-decanoyl-ACP + H+ + NADPH <=> 15-methyl-3-hydroxy-hexa-decanoyl-ACP + NADP+  (cytosol)
   Genes: UOA_RS13900

25. 15-methyl-3-hydroxy-hexa-decanoyl-ACP hydro-lyase, EC 4.2.1.59
   15-methyl-3-hydroxy-hexa-decanoyl-ACP => 15-methyl-trans-hexa-dec-2-enoyl-ACP + H2O  (cytosol)

26. 15-methyl-trans-hexa-dec-2-enoyl-ACPNAD+ oxidoreductase (A-specific), EC 1.3.1.9
   15-methyl-trans-hexa-dec-2-enoyl-ACP + H+ + NADH => 15-methyl-hexa-decanoyl-ACP + NAD+  (cytosol)
   Genes: UOA_RS03420

27. 4-methyl-3-oxo-hexanoyl-ACPmalonyl-[acyl-carrier-protein] C-acyltransferase (decarboxylating), EC 2.3.1.41
   2-methylbutanoyl-ACP,2-methylbutyryl-ACP + H+ + Malonyl-[acyl-carrier protein] => 4-methyl-3-oxo-hexanoyl-ACP + acyl carrier protein + CO2  (cytosol)
   Genes: (UOA_RS03425 or UOA_RS13895) and UOA_RS13920

28. 4-methyl-3-oxo-hexanoyl-ACPNADP+ oxidoreductase, EC 1.1.1.100
   4-methyl-3-oxo-hexanoyl-ACP + H+ + NADPH <=> 4-methyl-3-hydroxy-hexanoyl-ACP + NADP+  (cytosol)
   Genes: UOA_RS13900

29. 4-methyl-3-hydroxy-hexanoyl-ACP hydro-lyase, EC 4.2.1.59
   4-methyl-3-hydroxy-hexanoyl-ACP => 4-methyl-trans-hex-2-enoyl-ACP + H2O  (cytosol)

30. 4-methyl-trans-hex-2-enoyl-ACPNAD+ oxidoreductase (A-specific), EC 1.3.1.9
   4-methyl-trans-hex-2-enoyl-ACP + H+ + NADH => 4-methyl-hexanoyl-ACP + NAD+  (cytosol)
   Genes: UOA_RS03420

31. 4-methyl-hexanoyl-ACPmalonyl-[acyl-carrier-protein] C-acyltransferase (decarboxylating), EC 2.3.1.41
   4-methyl-hexanoyl-ACP + H+ + Malonyl-[acyl-carrier protein] => 6-methyl-3-oxo-octanoyl-ACP + acyl carrier protein + CO2  (cytosol)
   Genes: (UOA_RS03425 or UOA_RS13895) and UOA_RS13920

32. 6-methyl-3-oxo-octanoyl-ACPNADP+ oxidoreductase, EC 1.1.1.100
   6-methyl-3-oxo-octanoyl-ACP + H+ + NADPH <=> 6-methyl-3-hydroxy-octanoyl-ACP + NADP+  (cytosol)
   Genes: UOA_RS13900

33. 6-methyl-3-hydroxy-octanoyl-ACP hydro-lyase, EC 4.2.1.59
   6-methyl-3-hydroxy-octanoyl-ACP => 6-methyl-trans-oct-2-enoyl-ACP + H2O  (cytosol)

34. 6-methyl-trans-oct-2-enoyl-ACPNAD+ oxidoreductase (A-specific), EC 1.3.1.9
   6-methyl-trans-oct-2-enoyl-ACP + H+ + NADH => 6-methyl-octanoyl-ACP + NAD+  (cytosol)
   Genes: UOA_RS03420

35. 6-methyl-octanoyl-ACPmalonyl-[acyl-carrier-protein] C-acyltransferase (decarboxylating), EC 2.3.1.41
   6-methyl-octanoyl-ACP + H+ + Malonyl-[acyl-carrier protein] => 8-methyl-3-oxo-decanoyl-ACP + acyl carrier protein + CO2  (cytosol)
   Genes: UOA_RS13920 and (UOA_RS03425 or UOA_RS13895)

36. 8-methyl-3-oxo-decanoyl-ACPNADP+ oxidoreductase, EC 1.1.1.100
   8-methyl-3-oxo-decanoyl-ACP + H+ + NADPH <=> 8-methyl-3-hydroxy-decanoyl-ACP + NADP+  (cytosol)
   Genes: UOA_RS13900

37. 8-methyl-3-hydroxy-decanoyl-ACP hydro-lyase, EC 4.2.1.59
   8-methyl-3-hydroxy-decanoyl-ACP => 8-methyl-trans-dec-2-enoyl-ACP + H2O  (cytosol)

38. 8-methyl-trans-dec-2-enoyl-ACPNAD+ oxidoreductase (A-specific), EC 1.3.1.9
   8-methyl-trans-dec-2-enoyl-ACP + H+ + NADH => 8-methyl-decanoyl-ACP + NAD+  (cytosol)
   Genes: UOA_RS03420

39. 8-methyl-decanoyl-ACPmalonyl-[acyl-carrier-protein] C-acyltransferase (decarboxylating), EC 2.3.1.41
   8-methyl-decanoyl-ACP + H+ + Malonyl-[acyl-carrier protein] => 10-methyl-3-oxo-dodecanoyl-ACP + acyl carrier protein + CO2  (cytosol)
   Genes: UOA_RS13920 and (UOA_RS03425 or UOA_RS13895)

40. 10-methyl-3-oxo-dodecanoyl-ACPNADP+ oxidoreductase, EC 1.1.1.100
   10-methyl-3-oxo-dodecanoyl-ACP + H+ + NADPH <=> 10-methyl-3-hydroxy-dodecanoyl-ACP + NADP+  (cytosol)
   Genes: UOA_RS13900

41. 10-methyl-3-hydroxy-dodecanoyl-ACP hydro-lyase, EC 4.2.1.59
   10-methyl-3-hydroxy-dodecanoyl-ACP => 10-methyl-trans-dodec-2-enoyl-ACP + H2O  (cytosol)

42. 10-methyl-trans-dodec-2-enoyl-ACPNAD+ oxidoreductase (A-specific), EC 1.3.1.9
   10-methyl-trans-dodec-2-enoyl-ACP + H+ + NADH => 10-methyl-dodecanoyl-ACP + NAD+  (cytosol)
   Genes: UOA_RS03420

43. 10-methyl-dodecanoyl-ACPmalonyl-[acyl-carrier-protein] C-acyltransferase (decarboxylating), EC 2.3.1.41
   10-methyl-dodecanoyl-ACP + H+ + Malonyl-[acyl-carrier protein] => 12-methyl-3-oxo-tetra-decanoyl-ACP + acyl carrier protein + CO2  (cytosol)
   Genes: (UOA_RS03425 or UOA_RS13895) and UOA_RS13920

44. 12-methyl-3-oxo-tetra-decanoyl-ACPNADP+ oxidoreductase, EC 1.1.1.100
   12-methyl-3-oxo-tetra-decanoyl-ACP + H+ + NADPH <=> 12-methyl-3-hydroxy-tetra-decanoyl-ACP + NADP+  (cytosol)
   Genes: UOA_RS13900

45. 12-methyl-3-hydroxy-tetra-decanoyl-ACP hydro-lyase, EC 4.2.1.59
   12-methyl-3-hydroxy-tetra-decanoyl-ACP => 12-methyl-trans-tetra-dec-2-enoyl-ACP + H2O  (cytosol)

46. 12-methyl-trans-tetra-dec-2-enoyl-ACPNAD+ oxidoreductase (A-specific), EC 1.3.1.9
   12-methyl-trans-tetra-dec-2-enoyl-ACP + H+ + NADH => 12-methyl-tetra-decanoyl-ACP + NAD+  (cytosol)
   Genes: UOA_RS03420

47. 12-methyl-tetra-decanoyl-ACPmalonyl-[acyl-carrier-protein] C-acyltransferase (decarboxylating), EC 2.3.1.41
   12-methyl-tetra-decanoyl-ACP + H+ + Malonyl-[acyl-carrier protein] => 14-methyl-3-oxo-hexa-decanoyl-ACP + acyl carrier protein + CO2  (cytosol)
   Genes: UOA_RS13920 and (UOA_RS13895 or UOA_RS03425)

48. 14-methyl-3-oxo-hexa-decanoyl-ACPNADP+ oxidoreductase, EC 1.1.1.100
   14-methyl-3-oxo-hexa-decanoyl-ACP + H+ + NADPH <=> 14-methyl-3-hydroxy-hexa-decanoyl-ACP + NADP+  (cytosol)
   Genes: UOA_RS13900

49. 14-methyl-3-hydroxy-hexa-decanoyl-ACP hydro-lyase, EC 4.2.1.59
   14-methyl-3-hydroxy-hexa-decanoyl-ACP => 14-methyl-trans-hexa-dec-2-enoyl-ACP + H2O  (cytosol)

50. 14-methyl-trans-hexa-dec-2-enoyl-ACPNAD+ oxidoreductase (A-specific), EC 1.3.1.9
   14-methyl-trans-hexa-dec-2-enoyl-ACP + H+ + NADH => 14-methyl-hexa-decanoyl-ACP + NAD+  (cytosol)
   Genes: UOA_RS03420

51. 10-methyl-trans-undec-2-enoyl-ACPNAD+ oxidoreductase (A-specific), EC 1.3.1.9
   10-methyl-trans-undec-2-enoyl-ACP + H+ + NADH => 10-methyl-undecanoyl-ACP + NAD+  (cytosol)
   Genes: UOA_RS03420

52. 10-methyl-undecanoyl-ACPmalonyl-[acyl-carrier-protein] C-acyltransferase (decarboxylating), EC 2.3.1.41
   10-methyl-undecanoyl-ACP + H+ + Malonyl-[acyl-carrier protein] => 12-methyl-3-oxo-tridecanoyl-ACP + acyl carrier protein + CO2  (cytosol)
   Genes: (UOA_RS03425 or UOA_RS13895) and UOA_RS13920

53. 12-methyl-3-oxo-tridecanoyl-ACPNADP+ oxidoreductase, EC 1.1.1.100
   12-methyl-3-oxo-tridecanoyl-ACP + H+ + NADPH <=> 12-methyl-3-hydroxy-tridecanoyl-ACP + NADP+  (cytosol)
   Genes: UOA_RS13900

54. 12-methyl-trans-tridec-2-enoyl-ACPNAD+ oxidoreductase (A-specific), EC 1.3.1.9
   12-methyl-trans-tridec-2-enoyl-ACP + H+ + NADH => 12-methyl-tridecanoyl-ACP + NAD+  (cytosol)
   Genes: UOA_RS03420

55. 12-methyl-tridecanoyl-ACPmalonyl-[acyl-carrier-protein] C-acyltransferase (decarboxylating), EC 2.3.1.41
   12-methyl-tridecanoyl-ACP + H+ + Malonyl-[acyl-carrier protein] => 14-methyl-3-oxo-pentadecanoyl-ACP + acyl carrier protein + CO2  (cytosol)
   Genes: UOA_RS13920 and (UOA_RS13895 or UOA_RS03425)

56. 14-methyl-3-oxo-pentadecanoyl-ACPNADP+ oxidoreductase, EC 1.1.1.100
   14-methyl-3-oxo-pentadecanoyl-ACP + H+ + NADPH <=> 14-methyl-3-hydroxy-pentadecanoyl-ACP + NADP+  (cytosol)
   Genes: UOA_RS13900

57. 14-methyl-trans-pentadec-2-enoyl-ACPNAD+ oxidoreductase (A-specific), EC 1.3.1.9
   14-methyl-trans-pentadec-2-enoyl-ACP + H+ + NADH => 14-methyl-pentadecanoyl-ACP + NAD+  (cytosol)
   Genes: UOA_RS03420

58. 4-methyl-trans-pent-2-enoyl-ACPNAD+ oxidoreductase (A-specific), EC 1.3.1.9
   4-methyl-trans-pent-2-enoyl-ACP + H+ + NADH => 4-methyl-pentanoyl-ACP + NAD+  (cytosol)
   Genes: UOA_RS03420

59. 4-methyl-pentanoyl-ACPmalonyl-[acyl-carrier-protein] C-acyltransferase (decarboxylating), EC 2.3.1.41
   4-methyl-pentanoyl-ACP + H+ + Malonyl-[acyl-carrier protein] => 6-methyl-3-oxo-heptanoyl-ACP + acyl carrier protein + CO2  (cytosol)
   Genes: UOA_RS13920 and (UOA_RS03425 or UOA_RS13895)

60. 6-methyl-3-oxo-heptanoyl-ACPNADP+ oxidoreductase, EC 1.1.1.100
   6-methyl-3-oxo-heptanoyl-ACP + H+ + NADPH <=> 6-methyl-3-hydroxy-heptanoyl-ACP + NADP+  (cytosol)
   Genes: UOA_RS13900

61. 6-methyl-trans-hept-2-enoyl-ACPNAD+ oxidoreductase (A-specific), EC 1.3.1.9
   6-methyl-trans-hept-2-enoyl-ACP + H+ + NADH => 6-methyl-heptanoyl-ACP + NAD+  (cytosol)
   Genes: UOA_RS03420

62. 6-methyl-heptanoyl-ACPmalonyl-[acyl-carrier-protein] C-acyltransferase (decarboxylating), EC 2.3.1.41
   6-methyl-heptanoyl-ACP + H+ + Malonyl-[acyl-carrier protein] => 8-methyl-3-oxo-nonanoyl-ACP + acyl carrier protein + CO2  (cytosol)
   Genes: UOA_RS13920 and (UOA_RS03425 or UOA_RS13895)

63. 8-methyl-3-oxo-nonanoyl-ACPNADP+ oxidoreductase, EC 1.1.1.100
   8-methyl-3-oxo-nonanoyl-ACP + H+ + NADPH <=> 8-methyl-3-hydroxy-nonanoyl-ACP + NADP+  (cytosol)
   Genes: UOA_RS13900

64. 8-methyl-trans-non-2-enoyl-ACPNAD+ oxidoreductase (A-specific), EC 1.3.1.9
   8-methyl-trans-non-2-enoyl-ACP + H+ + NADH => 8-methyl-nonanoyl-ACP + NAD+  (cytosol)
   Genes: UOA_RS03420

65. 8-methyl-nonanoyl-ACPmalonyl-[acyl-carrier-protein] C-acyltransferase (decarboxylating), EC 2.3.1.41
   8-methyl-nonanoyl-ACP + H+ + Malonyl-[acyl-carrier protein] => 10-methyl-3-oxo-undecanoyl-ACP + acyl carrier protein + CO2  (cytosol)
   Genes: UOA_RS13920 and (UOA_RS03425 or UOA_RS13895)

66. 10-methyl-3-oxo-undecanoyl-ACPNADP+ oxidoreductase, EC 1.1.1.100
   10-methyl-3-oxo-undecanoyl-ACP + H+ + NADPH <=> 10-methyl-3-hydroxy-undecanoyl-ACP + NADP+  (cytosol)
   Genes: UOA_RS13900

67. 3-hydroxyacyl-CoA dehydratase (3-hydroxybutanoyl-CoA), EC 4.2.1.17
   (S)-3-hydroxybutanoyl-CoA(4-) <=> crotonoyl-CoA(4-) + H2O  (cytosol)
   Genes: WP_002357164.1

68. 3-hydroxyacyl-CoA dehydratase (3-hydroxyisobutyryl-CoA), EC 4.2.1.17
   2-Methylprop-2-enoyl-CoA + H2O => (S)-3-Hydroxyisobutyryl-CoA  (cytosol)
   Genes: WP_002357164.1

69. 3-hydroxyacyl-CoA dehydratase (3-hydroxyoctanoyl-CoA), EC 4.2.1.17
   (S)-3-Hydroxyoctanoyl-CoA <=> H2O + trans-Oct-2-enoyl-CoA  (cytosol)
   Genes: WP_002357164.1

70. 3-hydroxyacyl-CoA dehydratase (3-hydroxydecanoyl-CoA), EC 4.2.1.17
   (S)-3-Hydroxydecanoyl-CoA <=> trans-Dec-2-enoyl-CoA + H2O  (cytosol)
   Genes: WP_002357164.1

71. 3-hydroxyacyl-CoA dehydratase (3-hydroxydodecanoyl-CoA), EC 4.2.1.17
   (S)-3-Hydroxydodecanoyl-CoA <=> trans-Dodec-2-enoyl-CoA + H2O  (cytosol)
   Genes: WP_002357164.1

72. 3-hydroxyacyl-CoA dehydratase (3-hydroxytetradecanoyl-CoA), EC 4.2.1.17
   (S)-3-Hydroxytetradecanoyl-CoA <=> H2O + trans-Tetradec-2-enoyl-CoA  (cytosol)
   Genes: WP_002357164.1

73. 3-hydroxyacyl-CoA dehydratase (3-hydroxyhexadecanoyl-CoA), EC 4.2.1.17
   (S)-3-Hydroxyhexadecanoyl-CoA <=> H2O + trans-Hexadec-2-enoyl-CoA  (cytosol)
   Genes: WP_002357164.1

74. 2-Methylprop-2-enoyl-CoA (2-Methylbut-2-enoyl-CoA), EC 4.2.1.17
   2-methylcrotonoyl-CoA(4-) + H2O <=> (2S,3S)-3-hydroxy-2-methylbutanoyl-CoA(4-)  (cytosol)
   Genes: WP_002357164.1

75. Fatty-Acid- Coenzyme A Ligase (Tetradecanoate), EC 6.2.1.3
   ATP + CoA + tetradecanoate (n-C14:0) => AMP + Diphosphate + Tetradecanoyl-CoA (n-C14:0CoA)  (cytosol)
   Genes: UOA_RS03960

76. C160 Fatty Acid Activation, EC 6.2.1.3
   ATP + CoA + Hexadecanoate (n-C16:0) => AMP + Palmitoyl-CoA (n-C16:0CoA) + Diphosphate  (cytosol)
   Genes: UOA_RS03960

77. Fatty-Acid- Coenzyme A Ligase (Hexadecenoate)
   ATP + CoA + Hexadecenoate (n-C16:1) <=> AMP + Hexadecenoyl-CoA (n-C16:1CoA) + Diphosphate  (cytosol)
   Genes: UOA_RS03960

78. C180 Fatty Acid Activation, EC 6.2.1.3
   ATP + CoA + octadecanoate (n-C18:0) => AMP + Diphosphate + Stearoyl-CoA (n-C18:0CoA)  (cytosol)
   Genes: UOA_RS03960

79. C181 Fatty Acid Activation, EC 6.2.1.3
   ATP + CoA + octadecenoate (n-C18:1) => AMP + Octadecenoyl-CoA (n-C18:1CoA) + Diphosphate  (cytosol)
   Genes: UOA_RS03960

80. fatty-acid--CoA ligase (ANTEISO15), EC 6.2.1.3
   ATP + CoA + Fatty acid (Anteiso-C15:0) <=> fa4coa,Anteiso-C15:0 CoA Anteisopentadecanoyl-CoA + AMP + Diphosphate  (cytosol)
   Genes: UOA_RS03960

81. fatty-acid--CoA ligase (ANTEISO17), EC 6.2.1.3
   ATP + CoA + Fatty acid (Anteiso-C17:0) <=> fa12coa,Anteiso-C17:0 CoA Anteisoheptadecanoyl-CoA + AMP + Diphosphate  (cytosol)
   Genes: UOA_RS03960

82. fatty-acid--CoA ligase (ISO14), EC 6.2.1.3
   ATP + CoA + Fatty acid (Iso-C14:0) <=> AMP + fa1coa,Iso-C14:0 CoA Isotetradecanoyl-CoA + Diphosphate  (cytosol)
   Genes: UOA_RS03960

83. fatty-acid--CoA ligase (ISO15), EC 6.2.1.3
   ATP + CoA + Fatty acid (Iso-C15:0) <=> AMP + fa3coa,Iso-C15:0 CoA Isopentadecanoyl-CoA + Diphosphate  (cytosol)
   Genes: UOA_RS03960

84. fatty-acid--CoA ligase (ISO16), EC 6.2.1.3
   ATP + CoA + Fatty acid (iso-C16:0) <=> AMP + fa6coa,Iso-C16:0 CoA Isohexadecanoyl-CoA + Diphosphate  (cytosol)
   Genes: UOA_RS03960

85. fatty-acid--CoA ligase (ISO17), EC 6.2.1.3
   ATP + CoA + Fatty acid (Iso-C17:0) <=> AMP + fa11coa, Iso-C17:0 CoA Isoheptadecanoyl-CoA + Diphosphate  (cytosol)
   Genes: UOA_RS03960

86. beta-ketoacyl-ACP synthase, EC 2.3.1.41
   Acetyl-ACP + H+ + Malonyl-[acyl-carrier protein] => acyl carrier protein + Acetoacetyl-ACP + CO2  (cytosol)
   Genes: UOA_RS13920 and (UOA_RS03425 or UOA_RS13895)

87. 3-oxoacyl-[acyl-carrier-protein] reductase (n-C4:0), EC 1.1.1.100
   Acetoacetyl-ACP + H+ + NADPH <=> (3R)-3-Hydroxyacyl-[acyl-carrier protein] + NADP+  (cytosol)
   Genes: UOA_RS13900

88. 3-hydroxyacyl-[acyl-carrier-protein] dehydratase (n-C4:0), EC 4.2.1.59
   (3R)-3-Hydroxyacyl-[acyl-carrier protein] => But-2-enoyl-[acyl-carrier protein] + H2O  (cytosol)

89. enoyl-[acyl-carrier-protein] reductase (NADH) (n-C4:0), EC 1.3.1.9
   But-2-enoyl-[acyl-carrier protein] + H+ + NADH => Butyryl-ACP (n-C4:0ACP) + NAD+  (cytosol)
   Genes: UOA_RS03420

90. 3-oxoacyl-[acyl-carrier-protein] synthase (n-C6:0), EC 2.3.1.41
   Butyryl-ACP (n-C4:0ACP) + H+ + Malonyl-[acyl-carrier protein] => 3-Oxohexanoyl-[acyl-carrier protein] + acyl carrier protein + CO2  (cytosol)
   Genes: UOA_RS13920 and (UOA_RS13895 or UOA_RS03425)

91. 3-oxoacyl-[acyl-carrier-protein] reductase (n-C6:0), EC 1.1.1.100
   3-Oxohexanoyl-[acyl-carrier protein] + H+ + NADPH <=> (R)-3-Hydroxyhexanoyl-[acyl-carrier protein] + NADP+  (cytosol)
   Genes: UOA_RS13900

92. 3-hydroxyacyl-[acyl-carrier-protein] dehydratase (n-C6:0), EC 4.2.1.59
   (R)-3-Hydroxyhexanoyl-[acyl-carrier protein] => H2O + trans-Hex-2-enoyl-[acyl-carrier protein]  (cytosol)

93. enoyl-[acyl-carrier-protein] reductase (NADH) (n-C6:0), EC 1.3.1.9
   H+ + NADH + trans-Hex-2-enoyl-[acyl-carrier protein] => Hexanoyl-ACP (n-C6:0ACP) + NAD+  (cytosol)
   Genes: UOA_RS03420

94. 3-oxoacyl-[acyl-carrier-protein] synthase (n-C8:0), EC 2.3.1.41
   H+ + Hexanoyl-ACP (n-C6:0ACP) + Malonyl-[acyl-carrier protein] => 3-Oxooctanoyl-[acyl-carrier protein] + acyl carrier protein + CO2  (cytosol)
   Genes: (UOA_RS13895 or UOA_RS03425) and UOA_RS13920

95. 3-oxoacyl-[acyl-carrier-protein] reductase (n-C8:0), EC 1.1.1.100
   3-Oxooctanoyl-[acyl-carrier protein] + H+ + NADPH <=> (R)-3-Hydroxyoctanoyl-[acyl-carrier protein] + NADP+  (cytosol)
   Genes: UOA_RS13900

96. 3-hydroxyacyl-[acyl-carrier-protein] dehydratase (n-C8:0), EC 4.2.1.59
   (R)-3-Hydroxyoctanoyl-[acyl-carrier protein] => H2O + trans-Oct-2-enoyl-[acyl-carrier protein]  (cytosol)

97. enoyl-[acyl-carrier-protein] reductase (NADH) (n-C8:0), EC 1.3.1.9
   H+ + NADH + trans-Oct-2-enoyl-[acyl-carrier protein] => NAD+ + Octanoyl-ACP (n-C8:0ACP)  (cytosol)
   Genes: UOA_RS03420

98. 3-oxoacyl-[acyl-carrier-protein] synthase (n-C10:0), EC 2.3.1.41
   H+ + Malonyl-[acyl-carrier protein] + Octanoyl-ACP (n-C8:0ACP) => 3-Oxodecanoyl-[acyl-carrier protein] + acyl carrier protein + CO2  (cytosol)
   Genes: (UOA_RS13895 or UOA_RS03425) and UOA_RS13920

99. 3-oxoacyl-[acyl-carrier-protein] reductase (n-C10:0), EC 1.1.1.100
   3-Oxodecanoyl-[acyl-carrier protein] + H+ + NADPH <=> (R)-3-Hydroxydecanoyl-[acyl-carrier protein] + NADP+  (cytosol)
   Genes: UOA_RS13900

100. 3-hydroxyacyl-[acyl-carrier-protein] dehydratase (n-C10:0), EC 4.2.1.59
   (R)-3-Hydroxydecanoyl-[acyl-carrier protein] => H2O + trans-Dec-2-enoyl-[acyl-carrier protein]  (cytosol)

101. enoyl-[acyl-carrier-protein] reductase (NADH) (n-C10:0), EC 1.3.1.9
   H+ + NADH + trans-Dec-2-enoyl-[acyl-carrier protein] => Decanoyl-ACP (n-C10:0ACP) + NAD+  (cytosol)
   Genes: UOA_RS03420

102. 3-oxoacyl-[acyl-carrier-protein] synthase (n-C12:0), EC 2.3.1.41
   Decanoyl-ACP (n-C10:0ACP) + H+ + Malonyl-[acyl-carrier protein] => 3-Oxododecanoyl-[acyl-carrier protein] + acyl carrier protein + CO2  (cytosol)
   Genes: UOA_RS13920 and (UOA_RS13895 or UOA_RS03425)

103. 3-oxoacyl-[acyl-carrier-protein] reductase (n-C12:0), EC 1.1.1.100
   3-Oxododecanoyl-[acyl-carrier protein] + H+ + NADPH <=> (R)-3-Hydroxydodecanoyl-[acyl-carrier protein] + NADP+  (cytosol)
   Genes: UOA_RS13900

104. 3-hydroxyacyl-[acyl-carrier-protein] dehydratase (n-C12:0), EC 4.2.1.59
   (R)-3-Hydroxydodecanoyl-[acyl-carrier protein] => H2O + trans-Dodec-2-enoyl-[acyl-carrier protein]  (cytosol)

105. enoyl-[acyl-carrier-protein] reductase (NADH) (n-C12:0), EC 1.3.1.9
   H+ + NADH + trans-Dodec-2-enoyl-[acyl-carrier protein] => Dodecanoyl-ACP (n-C12:0ACP) + NAD+  (cytosol)
   Genes: UOA_RS03420

106. 3-oxoacyl-[acyl-carrier-protein] synthase (n-C14:0), EC 2.3.1.41
   Dodecanoyl-ACP (n-C12:0ACP) + H+ + Malonyl-[acyl-carrier protein] => 3-Oxotetradecanoyl-[acyl-carrier protein] + acyl carrier protein + CO2  (cytosol)
   Genes: (UOA_RS03425 or UOA_RS13895) and UOA_RS13920

107. 3-oxoacyl-[acyl-carrier-protein] reductase (n-C14:0), EC 1.1.1.100
   3-Oxotetradecanoyl-[acyl-carrier protein] + H+ + NADPH <=> (R)-3-Hydroxytetradecanoyl-[acyl-carrier protein] + NADP+  (cytosol)
   Genes: UOA_RS13900

108. 3-hydroxyacyl-[acyl-carrier-protein] dehydratase (n-C14:0), EC 4.2.1.59
   (R)-3-Hydroxytetradecanoyl-[acyl-carrier protein] => H2O + trans-Tetradec-2-enoyl-[acyl-carrier protein]  (cytosol)

109. enoyl-[acyl-carrier-protein] reductase (NADH) (n-C14:0), EC 1.3.1.9
   H+ + NADH + trans-Tetradec-2-enoyl-[acyl-carrier protein] => Myristoyl-ACP (n-C14:0ACP) + NAD+  (cytosol)
   Genes: UOA_RS03420

110. 3-oxoacyl-[acyl-carrier-protein] synthase (n-C16:0), EC 2.3.1.41
   H+ + Malonyl-[acyl-carrier protein] + Myristoyl-ACP (n-C14:0ACP) => 3-Oxohexadecanoyl-[acyl-carrier protein] + acyl carrier protein + CO2  (cytosol)
   Genes: (UOA_RS13895 or UOA_RS03425) and UOA_RS13920

111. 3-oxoacyl-[acyl-carrier-protein] reductase (n-C16:0), EC 1.1.1.100
   3-Oxohexadecanoyl-[acyl-carrier protein] + H+ + NADPH <=> R-3-hydroxypalmitoyl-[acyl-carrier protein] + NADP+  (cytosol)
   Genes: UOA_RS13900

112. 3-hydroxyacyl-[acyl-carrier-protein] dehydratase (n-C16:0), EC 4.2.1.59
   R-3-hydroxypalmitoyl-[acyl-carrier protein] => H2O + trans-Hexadec-2-enoyl-[acyl-carrier protein]  (cytosol)

113. enoyl-[acyl-carrier-protein] reductase (NADH) (n-C16:0), EC 1.3.1.9
   H+ + NADH + trans-Hexadec-2-enoyl-[acyl-carrier protein] => NAD+ + Palmitoyl-ACP (n-C16:0ACP)  (cytosol)
   Genes: UOA_RS03420

114. 3-oxoacyl-[acyl-carrier-protein] synthase (n-C18:0), EC 2.3.1.41
   H+ + Malonyl-[acyl-carrier protein] + Palmitoyl-ACP (n-C16:0ACP) => 3-Oxooctadecanoyl-[acyl-carrier protein] + acyl carrier protein + CO2  (cytosol)
   Genes: UOA_RS13920 and (UOA_RS03425 or UOA_RS13895)

115. 3-oxoacyl-[acyl-carrier-protein] reductase (n-C18:0), EC 1.1.1.100
   3-Oxooctadecanoyl-[acyl-carrier protein] + H+ + NADPH <=> (R)-3-Hydroxyoctadecanoyl-[acyl-carrier protein] + NADP+  (cytosol)
   Genes: UOA_RS13900

116. 3-hydroxyacyl-[acyl-carrier-protein] dehydratase (n-C18:0), EC 4.2.1.59
   (R)-3-Hydroxyoctadecanoyl-[acyl-carrier protein] => H2O + trans-octadec-2-enoyl-[acyl-carrier protein]  (cytosol)

117. enoyl-[acyl-carrier-protein] reductase (NADH) (n-C18:0), EC 1.3.1.9
   H+ + NADH + trans-octadec-2-enoyl-[acyl-carrier protein] => NAD+ + Octadecanoyl-ACP (n-C18:0ACP)  (cytosol)
   Genes: UOA_RS03420

Subsystem: Fatty acid synthesis